# Metabolic pathways - Enterococcus faecalis Symbioflor 1 (part 5 of 5)
KEGG pathway efs01100
Organism: Enterococcus faecalis Symbioflor 1 (Prokaryotes > Bacteria > Bacilli > Enterococcus)
Derived from the reference map by orthology, which does not show that the pathway is active here.

## Further reactions
- 1,2-Diacyl-sn-glycerol <=> 1,2-Diacyl-3-alpha-D-glucosyl-sn-glycerol. UDP-glucose + 1,2-Diacyl-sn-glycerol <=> UDP + 1,2-Diacyl-3-alpha-D-glucosyl-sn-glycerol (R10850, EC 2.4.1.337). Catalysed by 1,2-diacylglycerol 3-alpha-glucosyltransferase: EFS1_2298.
- 1,2-Diacyl-3-alpha-D-glucosyl-sn-glycerol <=> alpha-Kojibiosyldiacylglycerol. UDP-glucose + 1,2-Diacyl-3-alpha-D-glucosyl-sn-glycerol <=> UDP + alpha-Kojibiosyldiacylglycerol (R05164, EC 2.4.1.208). Catalysed by 1,2-diacylglycerol-3-alpha-glucose alpha-1,2-glucosyltransferase: EFS1_2299.
- alpha-Kojibiosyldiacylglycerol <=> Glycerophosphoglycoglycerolipid. Phosphatidylglycerol + alpha-Kojibiosyldiacylglycerol <=> 1,2-Diacyl-sn-glycerol + Glycerophosphoglycoglycerolipid (R10849, EC 2.7.8.20). Catalysed by lipoteichoic acid synthase: EFS1_1084.
- N-Acetyl-D-glucosamine 6-phosphate <=> D-Glucosamine 6-phosphate. N-Acetyl-D-glucosamine 6-phosphate + H2O <=> D-Glucosamine 6-phosphate + Acetate (R02059, EC 3.5.1.25). Catalysed by N-acetylglucosamine-6-phosphate deacetylase: nagA-1 (EFS1_1135), EFS1_2479.
- N-Acetyl-D-glucosamine 6-phosphate <=> N-Acetyl-D-mannosamine 6-phosphate (R02087, EC 5.1.3.9). Catalysed by N-acylglucosamine-6-phosphate 2-epimerase: EFS1_0066.
- N-Acetyl-D-glucosamine 6-phosphate <=> N-Acetylmuramic acid 6-phosphate. (R)-Lactate + N-Acetyl-D-glucosamine 6-phosphate <=> N-Acetylmuramic acid 6-phosphate + H2O (R08555, EC 4.2.1.126). Catalysed by N-acetylmuramic acid 6-phosphate etherase: EFS1_0339, EFS1_1961.
- Taurocholate <=> Cholic acid. Taurocholate + H2O <=> Cholic acid + Taurine (R02797, EC 3.5.1.24). Catalysed by choloylglycine hydrolase: EFS1_0461.
- Glycocholate <=> Cholic acid. Glycocholate + H2O <=> Cholic acid + Glycine (R05835, EC 3.5.1.24). Catalysed by choloylglycine hydrolase: EFS1_0461.
- Globotriaosylceramide <=> Globoside. H2O + Globoside <=> N-Acetyl-D-galactosamine + Globotriaosylceramide (R05963, EC 3.2.1.52). Catalysed by hexosaminidase: EFS1_0107.
- GM3 <=> GM2. GM2 + H2O <=> GM3 + N-Acetyl-D-galactosamine (R06004, EC 3.2.1.52). Catalysed by hexosaminidase: EFS1_0107.
- 5-Dehydro-4-deoxy-D-glucuronate <=> (4S)-4,6-Dihydroxy-2,5-dioxohexanoate (R04383, EC 5.3.1.17). Catalysed by 4-deoxy-L-threo-5-hexosulose-uronate ketol-isomerase: kduI (EFS1_0306).
- Ethanolamine <=> Acetaldehyde. Ethanolamine <=> Acetaldehyde + Ammonia (R00749, EC 4.3.1.7). Catalysed by ethanolamine ammonia-lyase large subunit: eutB (EFS1_1388); ethanolamine ammonia-lyase small subunit: eutC (EFS1_1387); ethanolamine utilization protein EutA: eutA (EFS1_1389).
- CDP-diacylglycerol <=> Phosphatidylglycerophosphate. CDP-diacylglycerol + sn-Glycerol 3-phosphate <=> CMP + Phosphatidylglycerophosphate (R01801, EC 2.7.8.5). Catalysed by CDP-diacylglycerol---glycerol-3-phosphate 3-phosphatidyltransferase: pgsA (EFS1_2574).
- Phosphatidylglycerophosphate <=> Phosphatidylglycerol. Phosphatidylglycerophosphate + H2O <=> Phosphatidylglycerol + Orthophosphate (R02029, EC 3.1.3.27). Catalysed by phosphatidylglycerophosphatase: EFS1_2283.
- Cardiolipin <=> Phosphatidylglycerol. 2 Phosphatidylglycerol <=> Cardiolipin + Glycerol (R07390, EC 2.7.8.-). Catalysed by cardiolipin synthase A/B: EFS1_0480.
- D-Glucose 6-phosphate <=> D-Glucose. ATP + D-Glucose <=> ADP + D-Glucose 6-phosphate (R00299, EC 2.7.1.2). Catalysed by glucokinase: glcK.
- D-Glucose 6-phosphate <=> D-Fructose 6-phosphate (R00771, EC 5.3.1.9). Catalysed by glucose-6-phosphate isomerase: pgi.
- Lactosylceramide sulfate <=> Gangliotriaosylceramide-II3 sulfate. Gangliotriaosylceramide-II3 sulfate + H2O <=> Lactosylceramide sulfate + N-Acetyl-D-galactosamine (R12963, EC 3.2.1.52). Catalysed by hexosaminidase: EFS1_0107.
- Glutathione disulfide <=> Glutathione. 2 Glutathione + NADP+ <=> Glutathione disulfide + NADPH + H+ (R00115, EC 1.8.1.7). Catalysed by glutathione reductase (NADPH): gor (EFS1_2676).
- 4-Hydroxy-2-oxoglutarate <=> Glyoxylate. 4-Hydroxy-2-oxoglutarate <=> Pyruvate + Glyoxylate (R00470, EC 4.1.3.42). Catalysed by 2-dehydro-3-deoxyphosphogluconate aldolase / (4S)-4-hydroxy-2-oxoglutarate aldolase: kdgA, eda.
- L-Asparagine <=> L-Aspartate. L-Asparagine + H2O <=> L-Aspartate + Ammonia (R00485, EC 3.5.1.1). Catalysed by L-asparaginase: ansA (EFS1_0991).
- ITP <=> IMP. ITP + H2O <=> IMP + Diphosphate (R00720, EC 3.6.1.66). Catalysed by XTP/dITP diphosphohydrolase: EFS1_2671.
- ITP <=> IDP. ATP + IDP <=> ADP + ITP (R00722, EC 2.7.4.6). Catalysed by nucleoside-diphosphate kinase: EFS1_0864.
- Ethanol <=> Acetaldehyde. Ethanol + NAD+ <=> Acetaldehyde + NADH + H+ (R00754, EC 1.1.1.1). Catalysed by alcohol dehydrogenase: EFS1_0106; acetaldehyde dehydrogenase / alcohol dehydrogenase: adhE.
- D-Ribose <=> D-Ribose 5-phosphate. ATP + D-Ribose <=> ADP + D-Ribose 5-phosphate (R01051, EC 2.7.1.15). Catalysed by ribokinase: EFS1_1649, rbsK (EFS1_2397).
- ADP-ribose <=> D-Ribose 5-phosphate. ADP-ribose + H2O <=> AMP + D-Ribose 5-phosphate (R01054, EC 3.6.1.13, 3.6.1.-). Catalysed by ADP-ribose diphosphatase: EFS1_2166.
- Butanal <=> Butanoyl-CoA. Butanal + CoA + NAD+ <=> Butanoyl-CoA + NADH + H+ (R01172, EC 1.2.1.10). Catalysed by acetaldehyde dehydrogenase (acetylating): EFS1_1384; acetaldehyde dehydrogenase / alcohol dehydrogenase: adhE.
- Butanoylphosphate <=> Butanoyl-CoA. Butanoyl-CoA + Orthophosphate <=> CoA + Butanoylphosphate (R01174, EC 2.3.1.19). Catalysed by phosphate butyryltransferase: EFS1_1419.
- L-Asparagine <=> 2-Oxosuccinamate. L-Asparagine + 2-Oxo acid <=> 2-Oxosuccinamate + L-Amino acid (R01346, EC 2.6.1.14). Catalysed by asparagine---oxo-acid transaminase: aspB-2 (EFS1_1904).
- Acyl-[acyl-carrier protein] <=> trans-2,3-Dehydroacyl-[acyl-carrier protein]. Acyl-[acyl-carrier protein] + NADP+ <=> trans-2,3-Dehydroacyl-[acyl-carrier protein] + NADPH + H+ (R01404, EC 1.3.1.10). Catalysed by enoyl-[acyl-carrier protein] reductase I: fabI.
- 5-Methylcytosine <=> Thymine. 5-Methylcytosine + H2O <=> Thymine + Ammonia (R01411, EC 3.5.4.1). Catalysed by cytosine/creatinine deaminase: EFS1_0273.
- Cob(I)alamin <=> Cobamide coenzyme. ATP + Cob(I)alamin <=> Triphosphate + Cobamide coenzyme (R01492, EC 2.5.1.17). Catalysed by cob(I)alamin adenosyltransferase: EFS1_1394.
- Butanoylphosphate <=> Butanoic acid. ATP + Butanoic acid <=> ADP + Butanoylphosphate (R01688, EC 2.7.2.7). Catalysed by butyrate kinase: buk (EFS1_1418).
- (R)-S-Lactoylglutathione <=> (R)-Lactate. (R)-S-Lactoylglutathione + H2O <=> Glutathione + (R)-Lactate (R01736, EC 3.1.2.6). Catalysed by hydroxyacylglutathione hydrolase: EFS1_1957.
- Imidazole-4-acetaldehyde <=> Imidazole-4-acetate. Imidazole-4-acetaldehyde + NAD+ + H2O <=> Imidazole-4-acetate + NADH + H+ (R04065, EC 1.2.1.3). Catalysed by aldehyde dehydrogenase (NAD+): EFS1_0194.
- D-Mannitol 1-phosphate <=> D-Fructose 6-phosphate. D-Mannitol 1-phosphate + NAD+ <=> D-Fructose 6-phosphate + NADH + H+ (R00758, EC 1.1.1.17). Catalysed by mannitol-1-phosphate 5-dehydrogenase: mtlD (EFS1_0293).
- (S)-Lactaldehyde <=> Methylglyoxal. (S)-Lactaldehyde + NADP+ <=> Methylglyoxal + NADPH + H+ (R02260, EC 1.1.1.283). Catalysed by methylglyoxal/glyoxal reductase: EFS1_0478, EFS1_0965.
- (S)-Lactaldehyde <=> Methylglyoxal. (S)-Lactaldehyde + NAD+ <=> Methylglyoxal + NADH + H+ (R10715, EC 1.1.1.6). Catalysed by glycerol dehydrogenase: gldA.
- Nicotinamide-beta-riboside <=> Nicotinamide. Nicotinamide-beta-riboside + Orthophosphate <=> Nicotinamide + alpha-D-Ribose 1-phosphate (R02294, EC 2.4.2.1). Catalysed by purine-nucleoside phosphorylase: EFS1_0131; purine-nucleoside phosphorylase: EFS1_0132.
- Nicotinamide D-ribonucleotide <=> NAD+. ATP + Nicotinamide D-ribonucleotide <=> Diphosphate + NAD+ (R00137, EC 2.7.7.18). Catalysed by nicotinate-nucleotide adenylyltransferase: nadD.
- L-Rhamnose <=> L-Rhamnulose (R02437, EC 5.3.1.14). Catalysed by L-rhamnose isomerase: rhaA (EFS1_0314).
- L-Rhamnulose <=> L-Rhamnulose 1-phosphate. ATP + L-Rhamnulose <=> ADP + L-Rhamnulose 1-phosphate (R03014, EC 2.7.1.5). Catalysed by rhamnulokinase: rhaB.
- L-Rhamnulose 1-phosphate <=> Glycerone phosphate. L-Rhamnulose 1-phosphate <=> Glycerone phosphate + (S)-Lactaldehyde (R02263, EC 4.1.2.19). Catalysed by rhamnulose-1-phosphate aldolase: rhaD.
- Deoxycytidine <=> Deoxyuridine. Deoxycytidine + H2O <=> Deoxyuridine + Ammonia (R02485, EC 3.5.4.5). Catalysed by cytidine deaminase: cdd, EFS1_0514.
- Deoxyuridine <=> dUMP. ATP + Deoxyuridine <=> ADP + dUMP (R02099, EC 2.7.1.21). Catalysed by thymidine kinase: tdk.
- Deoxyuridine <=> Uracil. Deoxyuridine + Orthophosphate <=> Uracil + 2-Deoxy-D-ribose 1-phosphate (R02484, EC 2.4.2.2, 2.4.2.1). Catalysed by pyrimidine-nucleoside phosphorylase: pdp; purine-nucleoside phosphorylase: EFS1_0131; purine-nucleoside phosphorylase: EFS1_0132.
- (R)-S-Lactoylglutathione <=> Methylglyoxal. (R)-S-Lactoylglutathione <=> Glutathione + Methylglyoxal (R02530, EC 4.4.1.5). Catalysed by lactoylglutathione lyase: EFS1_0589, gloA (EFS1_0967), EFS1_1630.
- Mannitol <=> D-Mannitol 1-phosphate. Protein N(pi)-phospho-L-histidine + Mannitol <=> Protein histidine + D-Mannitol 1-phosphate (R02704, EC 2.7.1.197). Catalysed by mannitol PTS system EIIA component: EFS1_0289, EFS1_0292; mannitol PTS system EIICBA or EIICB component: EFS1_0287, EFS1_0291.
- beta-D-Fructose 6-phosphate <=> alpha-D-Glucose 6-phosphate. alpha-D-Glucose 6-phosphate <=> beta-D-Fructose 6-phosphate (R02740, EC 5.3.1.9). Catalysed by glucose-6-phosphate isomerase: pgi.
- 2-Deoxy-D-ribose 1-phosphate <=> 2-Deoxy-D-ribose 5-phosphate (R02749, EC 5.4.2.7). Catalysed by phosphopentomutase: EFS1_0130.
- 2-Deoxy-D-ribose 5-phosphate <=> D-Glyceraldehyde 3-phosphate. 2-Deoxy-D-ribose 5-phosphate <=> D-Glyceraldehyde 3-phosphate + Acetaldehyde (R01066, EC 4.1.2.4). Catalysed by deoxyribose-phosphate aldolase: dra (EFS1_0122).
- 2-Deoxy-D-ribose 5-phosphate <=> Deoxyribose. 2-Deoxy-D-ribose 5-phosphate + ADP <=> Deoxyribose + ATP (R02750, EC 2.7.1.15). Catalysed by ribokinase: EFS1_1649, rbsK.
- 3-Oxoacyl-[acyl-carrier protein] <=> (3R)-3-Hydroxyacyl-[acyl-carrier protein]. (3R)-3-Hydroxyacyl-[acyl-carrier protein] + NADP+ <=> 3-Oxoacyl-[acyl-carrier protein] + NADPH + H+ (R02767, EC 1.1.1.100). Catalysed by 3-oxoacyl-[acyl-carrier protein] reductase: EFS1_1423, fabG-1, fabG-2.
- (3R)-3-Hydroxyacyl-[acyl-carrier protein] <=> trans-2,3-Dehydroacyl-[acyl-carrier protein]. (3R)-3-Hydroxyacyl-[acyl-carrier protein] <=> trans-2,3-Dehydroacyl-[acyl-carrier protein] + H2O (R10208, EC 4.2.1.59). Catalysed by 3-hydroxyacyl-[acyl-carrier-protein] dehydratase: fabZ-2, fabZ-1.
- UDP-N-acetylmuramoyl-L-alanine <=> UDP-N-acetylmuramoyl-L-alanyl-D-glutamate. ATP + UDP-N-acetylmuramoyl-L-alanine + D-Glutamate <=> ADP + Orthophosphate + UDP-N-acetylmuramoyl-L-alanyl-D-glutamate (R02783, EC 6.3.2.9). Catalysed by UDP-N-acetylmuramoylalanine--D-glutamate ligase: murD (EFS1_0820).
- UDP-N-acetylmuramoyl-L-alanyl-gamma-D-glutamyl-L-lysine <=> UDPMurNAc(oyl-L-Ala-D-gamma-Glu-L-Lys-D-Ala-D-Ala). ATP + UDP-N-acetylmuramoyl-L-alanyl-gamma-D-glutamyl-L-lysine + D-Alanyl-D-alanine <=> ADP + Orthophosphate + UDPMurNAc(oyl-L-Ala-D-gamma-Glu-L-Lys-D-Ala-D-Ala) (R04573, EC 6.3.2.10). Catalysed by UDP-N-acetylmuramoyl-tripeptide--D-alanyl-D-alanine ligase: murF.
- UDPMurNAc(oyl-L-Ala-D-gamma-Glu-L-Lys-D-Ala-D-Ala) <=> MurAc(oyl-L-Ala-D-gamma-Glu-L-Lys-D-Ala-D-Ala)-diphospho-undecaprenol. UDPMurNAc(oyl-L-Ala-D-gamma-Glu-L-Lys-D-Ala-D-Ala) + di-trans,poly-cis-Undecaprenyl phosphate <=> UMP + MurAc(oyl-L-Ala-D-gamma-Glu-L-Lys-D-Ala-D-Ala)-diphospho-undecaprenol (R05629, EC 2.7.8.13). Catalysed by phospho-N-acetylmuramoyl-pentapeptide-transferase: mraY.
- MurAc(oyl-L-Ala-D-gamma-Glu-L-Lys-D-Ala-D-Ala)-diphospho-undecaprenol <=> Undecaprenyl-diphospho-N-acetylmuramoyl-(N-acetylglucosamine)-L-alanyl-gamma-D-glutamyl-L-lysyl-D-alanyl-D-alanine. MurAc(oyl-L-Ala-D-gamma-Glu-L-Lys-D-Ala-D-Ala)-diphospho-undecaprenol + UDP-N-acetyl-alpha-D-glucosamine <=> Undecaprenyl-diphospho-N-acetylmuramoyl-(N-acetylglucosamine)-L-alanyl-gamma-D-glutamyl-L-lysyl-D-alanyl-D-alanine + UDP (R05662, EC 2.4.1.227). Catalysed by UDP-N-acetylglucosamine--N-acetylmuramyl-(pentapeptide) pyrophosphoryl-undecaprenol N-acetylglucosamine transferase: murG.
- Undecaprenyl-diphospho-N-acetylmuramoyl-(N-acetylglucosamine)-L-alanyl-gamma-D-glutamyl-L-lysyl-D-alanyl-D-alanine <=> Undecaprenyl-diphospho-N-acetylmuramoyl-(N-acetylglucosamine)-L-alanyl-D-isoglutaminyl-L-lysyl-D-alanyl-D-alanine. ATP + Undecaprenyl-diphospho-N-acetylmuramoyl-(N-acetylglucosamine)-L-alanyl-gamma-D-glutamyl-L-lysyl-D-alanyl-D-alanine + Ammonia <=> ADP + Orthophosphate + Undecaprenyl-diphospho-N-acetylmuramoyl-(N-acetylglucosamine)-L-alanyl-D-isoglutaminyl-L-lysyl-D-alanyl-D-alanine (R05030, EC 6.3.5.13). Catalysed by lipid II isoglutaminyl synthase (glutamine-hydrolysing): cobQ (EFS1_2063); lipid II isoglutaminyl synthase (glutamine-hydrolysing): EFS1_2062.
- Undecaprenyl-diphospho-N-acetylmuramoyl-(N-acetylglucosamine)-L-alanyl-gamma-D-glutamyl-L-lysyl-D-alanyl-D-alanine <=> Undecaprenyl-diphospho-N-acetylmuramoyl-(N-acetylglucosamine)-L-alanyl-gamma-D-glutamyl-L-lysyl-(L-alanyl)-D-alanyl-D-alanine. L-Alanyl-tRNA + Undecaprenyl-diphospho-N-acetylmuramoyl-(N-acetylglucosamine)-L-alanyl-gamma-D-glutamyl-L-lysyl-D-alanyl-D-alanine <=> tRNA(Ala) + Undecaprenyl-diphospho-N-acetylmuramoyl-(N-acetylglucosamine)-L-alanyl-gamma-D-glutamyl-L-lysyl-(L-alanyl)-D-alanyl-D-alanine (R08779, EC 2.3.2.10). Catalysed by serine/alanine adding enzyme: EFS1_2129.
- Undecaprenyl-diphospho-N-acetylmuramoyl-(N-acetylglucosamine)-L-alanyl-gamma-D-glutamyl-L-lysyl-(L-alanyl)-D-alanyl-D-alanine <=> Undecaprenyl-diphospho-N-acetylmuramoyl-(N-acetylglucosamine)-L-alanyl-gamma-D-glutamyl-L-lysyl-(L-alanyl-L-alanyl)-D-alanyl-D-alanine. L-Alanyl-tRNA + Undecaprenyl-diphospho-N-acetylmuramoyl-(N-acetylglucosamine)-L-alanyl-gamma-D-glutamyl-L-lysyl-(L-alanyl)-D-alanyl-D-alanine <=> tRNA(Ala) + Undecaprenyl-diphospho-N-acetylmuramoyl-(N-acetylglucosamine)-L-alanyl-gamma-D-glutamyl-L-lysyl-(L-alanyl-L-alanyl)-D-alanyl-D-alanine (R08780, EC 2.3.2.-). Catalysed by alanine adding enzyme: EFS1_1750.
- XTP <=> Xanthosine 5'-phosphate. XTP + H2O <=> Xanthosine 5'-phosphate + Diphosphate (R02720, EC 3.6.1.66). Catalysed by XTP/dITP diphosphohydrolase: EFS1_2671.
- Pantetheine <=> Pantetheine 4'-phosphate. ATP + Pantetheine <=> ADP + Pantetheine 4'-phosphate (R02971, EC 2.7.1.33). Catalysed by type I pantothenate kinase: coaA.
- 3-Mercaptolactate <=> Mercaptopyruvate. 3-Mercaptolactate + NAD+ <=> Mercaptopyruvate + NADH + H+ (R03104, EC 1.1.1.27). Catalysed by L-lactate dehydrogenase: ldh-1, ldh-2.
- UDP-N-acetylmuramoyl-L-alanine <=> UDP-N-acetylmuramate. ATP + UDP-N-acetylmuramate + L-Alanine <=> ADP + Orthophosphate + UDP-N-acetylmuramoyl-L-alanine (R03193, EC 6.3.2.8). Catalysed by UDP-N-acetylmuramate--alanine ligase: murC (EFS1_1636).
- 4-Trimethylammoniobutanal <=> 4-Trimethylammoniobutanoate. 4-Trimethylammoniobutanal + NAD+ + H2O <=> 4-Trimethylammoniobutanoate + NADH + H+ (R03283, EC 1.2.1.3). Catalysed by aldehyde dehydrogenase (NAD+): EFS1_0194.
- 2',3'-Cyclic AMP <=> 3'-AMP. 2',3'-Cyclic AMP + H2O <=> 3'-AMP (R03537, EC 3.1.4.16). Catalysed by 2',3'-cyclic-nucleotide 2'-phosphodiesterase / 3'-nucleotidase: cpdC (EFS1_2308); 2',3'-cyclic-nucleotide 2'-phosphodiesterase: EFS1_2593.
- 3'-AMP <=> Adenosine. 3'-AMP + H2O <=> Adenosine + Orthophosphate (R01562, EC 3.1.3.6). Catalysed by 2',3'-cyclic-nucleotide 2'-phosphodiesterase / 3'-nucleotidase: cpdC.
- 2',3'-Cyclic UMP <=> 3'-UMP. 2',3'-Cyclic UMP + H2O <=> 3'-UMP (R03538, EC 3.1.4.16). Catalysed by 2',3'-cyclic-nucleotide 2'-phosphodiesterase / 3'-nucleotidase: cpdC; 2',3'-cyclic-nucleotide 2'-phosphodiesterase: EFS1_2593.
- 3'-UMP <=> Uridine. 3'-UMP + H2O <=> Uridine + Orthophosphate (R01877, EC 3.1.3.6). Catalysed by 2',3'-cyclic-nucleotide 2'-phosphodiesterase / 3'-nucleotidase: cpdC.
- Carbamate <=> Carbamoyl phosphate. ATP + Carbamate <=> ADP + Carbamoyl phosphate (R01395, EC 2.7.2.2, 6.3.5.5). Catalysed by carbamate kinase: EFS1_0101, EFS1_0269, EFS1_0581, EFS1_2053; carbamoyl-phosphate synthase large subunit: carB; carbamoyl-phosphate synthase small subunit: carA.
- D-Allulose 6-phosphate <=> D-Fructose 6-phosphate (R09031, EC 5.1.3.-). Catalysed by D-allulose-6-phosphate 3-epimerase: EFS1_1274.
- L-Selenocysteine <=> L-Alanine + Hydrogen selenide. L-Selenocysteine + Reduced acceptor <=> Hydrogen selenide + L-Alanine + Acceptor (R03599, EC 4.4.1.16). Catalysed by cysteine desulfurase / selenocysteine lyase: EFS1_1921.
- Hydrogen selenide <=> Selenophosphoric acid. ATP + Hydrogen selenide + H2O <=> AMP + Selenophosphoric acid + Orthophosphate (R03595, EC 2.7.9.3). Catalysed by selenide, water dikinase: selD (EFS1_2045).
- Selenophosphoric acid <=> L-Selenocysteinyl-tRNA(Sec). L-Seryl-tRNA(Sec) + Selenophosphoric acid <=> L-Selenocysteinyl-tRNA(Sec) + Orthophosphate (R08219, EC 2.9.1.1). Catalysed by L-seryl-tRNA(Ser) seleniumtransferase: EFS1_0666, EFS1_2411.
- Glutaminyl-tRNA <=> L-Glutamyl-tRNA(Gln). Glutaminyl-tRNA + L-Glutamate + Orthophosphate + ADP <=> L-Glutamyl-tRNA(Gln) + L-Glutamine + ATP + H2O (R03905, EC 6.3.5.7). Catalysed by aspartyl-tRNA(Asn)/glutamyl-tRNA(Gln) amidotransferase subunit A: gatA (EFS1_0571); aspartyl-tRNA(Asn)/glutamyl-tRNA(Gln) amidotransferase subunit B: gatB (EFS1_0572); aspartyl-tRNA(Asn)/glutamyl-tRNA(Gln) amidotransferase subunit C: gatC (EFS1_0570).
- L-Glutamyl-tRNA(Gln) <=> L-Glutamate. ATP + L-Glutamate + tRNA(Gln) <=> AMP + Diphosphate + L-Glutamyl-tRNA(Gln) (R03651, EC 6.1.1.24). Catalysed by nondiscriminating glutamyl-tRNA synthetase: gltX.
- 2',3'-Cyclic CMP <=> 3'-CMP. 2',3'-Cyclic CMP + H2O <=> 3'-CMP (R03929, EC 3.1.4.16). Catalysed by 2',3'-cyclic-nucleotide 2'-phosphodiesterase / 3'-nucleotidase: cpdC; 2',3'-cyclic-nucleotide 2'-phosphodiesterase: EFS1_2593.
- 3'-CMP <=> Cytidine. 3'-CMP + H2O <=> Cytidine + Orthophosphate (R02370, EC 3.1.3.6). Catalysed by 2',3'-cyclic-nucleotide 2'-phosphodiesterase / 3'-nucleotidase: cpdC.
- Globoside <=> alpha-D-Galactosyl-(1->4)-beta-D-galactosyl-(1->4)-beta-D-glucosyl-(1<->1)-ceramide. alpha-D-Galactosyl-(1->4)-beta-D-galactosyl-(1->4)-beta-D-glucosyl-(1<->1)-ceramide + N-Acetyl-D-galactosamine <=> Globoside + H2O (R04184, EC 3.2.1.52). Catalysed by hexosaminidase: EFS1_0107.
- N-Acetyl-D-galactosaminyl-(N-acetylneuraminyl)-D-galactosyl-D-glucosylceramide <=> GM3. N-Acetyl-D-galactosaminyl-(N-acetylneuraminyl)-D-galactosyl-D-glucosylceramide + H2O <=> GM3 + N-Acetyl-D-galactosamine (R04586, EC 3.2.1.52). Catalysed by hexosaminidase: EFS1_0107.
- 5-Hydroxyindoleacetaldehyde <=> 5-Hydroxyindoleacetate. 5-Hydroxyindoleacetaldehyde + NAD+ + H2O <=> 5-Hydroxyindoleacetate + H+ + NADH (R04903, EC 1.2.1.3). Catalysed by aldehyde dehydrogenase (NAD+): EFS1_0194.
- L-Selenocystathionine <=> Selenohomocysteine. L-Selenocystathionine + H2O <=> Selenohomocysteine + Ammonia + Pyruvate (R04941, EC 4.4.1.13). Catalysed by cysteine-S-conjugate beta-lyase: metC; cysteine-S-conjugate beta-lyase: EFS1_0026, EFS1_2303.
- L-Selenomethionine <=> Selenomethionyl-tRNA(Met). ATP + L-Selenomethionine + tRNA(Met) <=> AMP + Diphosphate + Selenomethionyl-tRNA(Met) (R04773, EC 6.1.1.10). Catalysed by methionyl-tRNA synthetase: metG (EFS1_0755).
- GA2 <=> Lactosylceramide. GA2 + H2O <=> Lactosylceramide + N-Acetyl-D-galactosamine (R03492, EC 3.2.1.52). Catalysed by hexosaminidase: EFS1_0107.
- 2',3'-Cyclic GMP <=> Guanosine 3'-phosphate. 2',3'-Cyclic GMP + H2O <=> Guanosine 3'-phosphate (R05135, EC 3.1.4.16). Catalysed by 2',3'-cyclic-nucleotide 2'-phosphodiesterase / 3'-nucleotidase: cpdC; 2',3'-cyclic-nucleotide 2'-phosphodiesterase: EFS1_2593.
- Guanosine 3'-phosphate <=> Guanosine. Guanosine 3'-phosphate + H2O <=> Guanosine + Orthophosphate (R02148, EC 3.1.3.6). Catalysed by 2',3'-cyclic-nucleotide 2'-phosphodiesterase / 3'-nucleotidase: cpdC.
- trans-3-Chloroacrylic acid <=> trans-3-Chloroallyl aldehyde. trans-3-Chloroallyl aldehyde + H2O <=> trans-3-Chloroacrylic acid + 2 H+ (R05237, EC 1.2.1.3). Catalysed by aldehyde dehydrogenase (NAD+): EFS1_0194.
- trans-3-Chloroallyl aldehyde <=> trans-3-Chloro-2-propene-1-ol. trans-3-Chloro-2-propene-1-ol + NAD+ <=> trans-3-Chloroallyl aldehyde + NADH + H+ (R05233, EC 1.1.1.1). Catalysed by alcohol dehydrogenase: EFS1_0106; acetaldehyde dehydrogenase / alcohol dehydrogenase: adhE.
- cis-3-Chloroacrylic acid <=> cis-3-Chloroallyl aldehyde. cis-3-Chloroallyl aldehyde + H2O <=> cis-3-Chloroacrylic acid + 2 H+ (R05238, EC 1.2.1.3). Catalysed by aldehyde dehydrogenase (NAD+): EFS1_0194.
- cis-3-Chloroallyl aldehyde <=> cis-3-Chloro-2-propene-1-ol. cis-3-Chloro-2-propene-1-ol + NAD+ <=> cis-3-Chloroallyl aldehyde + NADH + H+ (R05234, EC 1.1.1.1). Catalysed by alcohol dehydrogenase: EFS1_0106; acetaldehyde dehydrogenase / alcohol dehydrogenase: adhE.
- Chloroacetic acid <=> Chloroacetaldehyde. Chloroacetaldehyde + NAD+ + H2O <=> Chloroacetic acid + NADH + H+ (R05286, EC 1.2.1.3). Catalysed by aldehyde dehydrogenase (NAD+): EFS1_0194.
- Chloroacetic acid <=> Glycolate. Chloroacetic acid + H2O <=> Glycolate + Hydrochloric acid (R05287, EC 3.8.1.2). Catalysed by 2-haloacid dehalogenase: EFS1_0651.
- 4-Chlorocatechol <=> 5-Chloro-2-hydroxymuconic semialdehyde. 4-Chlorocatechol + Oxygen <=> 5-Chloro-2-hydroxymuconic semialdehyde (R05406, EC 1.13.11.2). Catalysed by catechol 2,3-dioxygenase: EFS1_0502, EFS1_2068.
- D-Sorbitol <=> Sorbitol 6-phosphate. Protein N(pi)-phospho-L-histidine + D-Sorbitol <=> Protein histidine + Sorbitol 6-phosphate (R05820, EC 2.7.1.198). Catalysed by glucitol/sorbitol PTS system EIIA component: EFS1_2078, EFS1_2705; glucitol/sorbitol PTS system EIIB component: EFS1_2706; glucitol/sorbitol PTS system EIIC component: EFS1_2707.
- Sorbitol 6-phosphate <=> D-Fructose 6-phosphate. Sorbitol 6-phosphate + NAD+ <=> D-Fructose 6-phosphate + NADH + H+ (R07133, EC 1.1.1.140). Catalysed by sorbitol-6-phosphate 2-dehydrogenase: sorD (EFS1_2710).
- (R)-Lipoate <=> Lipoyl-AMP. ATP + (R)-Lipoate <=> Diphosphate + Lipoyl-AMP (R07770, EC 6.3.1.20). Catalysed by lipoate---protein ligase: lplA-1, lplA-2.
- N-Acetyl-D-galactosamine <=> N-Acetyl-D-galactosamine 6-phosphate. N-Acetyl-D-galactosamine + Protein N(pi)-phospho-L-histidine <=> N-Acetyl-D-galactosamine 6-phosphate + Protein histidine (R08366, EC 2.7.1.-). Catalysed by N-acetylgalactosamine PTS system EIIA component: EFS1_2481; N-acetylgalactosamine PTS system EIIB component: EFS1_2480; N-acetylgalactosamine PTS system EIIC component: EFS1_2478; N-acetylgalactosamine PTS system EIID component: EFS1_2477.
- D-Galactosamine <=> D-Galactosamine 6-phosphate. D-Galactosamine + Protein N(pi)-phospho-L-histidine <=> D-Galactosamine 6-phosphate + Protein histidine (R08367, EC 2.7.1.-). Catalysed by N-acetylgalactosamine PTS system EIIA component: EFS1_2481.
- Linamarin <=> Acetone cyanohydrin. Linamarin + H2O <=> Acetone cyanohydrin + beta-D-Glucose (R10040, EC 3.2.1.21). Catalysed by beta-glucosidase: EFS1_1061.
- Maltose 6'-phosphate <=> Maltose. Maltose 6'-phosphate + H2O <=> Maltose + Orthophosphate (R10486, EC 3.1.3.90). Catalysed by maltose 6'-phosphate phosphatase: EFS1_0783.
- Propane-1,2-diol <=> Hydroxyacetone. Propane-1,2-diol + NAD+ <=> Hydroxyacetone + NADH + H+ (R10717, EC 1.1.1.6). Catalysed by glycerol dehydrogenase: gldA.
- (S)-2-Aminobutanoate <=> 2-Oxobutanoate. (S)-2-Aminobutanoate + 2-Oxoglutarate <=> 2-Oxobutanoate + L-Glutamate (R10991, EC 2.6.1.42). Catalysed by branched-chain amino acid aminotransferase: ilvE.
- (S)-2-Aminobutanoate <=> gamma-L-Glutamyl-L-2-aminobutyrate. ATP + L-Glutamate + (S)-2-Aminobutanoate <=> ADP + Orthophosphate + gamma-L-Glutamyl-L-2-aminobutyrate (R10993, EC 6.3.2.2). Catalysed by glutamate---cysteine ligase: gshF.
- (R)-Lipoate <=> Enzyme N6-(lipoyl)lysine. ATP + (R)-Lipoate + [Lipoyl-carrier protein]-L-lysine <=> Protein N6-(lipoyl)lysine + AMP + Diphosphate (R11143, EC 6.3.1.20). Catalysed by lipoate---protein ligase: lplA-1, lplA-2.
- Acyl-[acyl-carrier protein] <=> Acyl phosphate. Acyl-[acyl-carrier protein] + Orthophosphate <=> Acyl phosphate + Acyl-carrier protein (R12240, EC 2.3.1.274). Catalysed by phosphate acyltransferase: plsX (EFS1_2536).
- (R)-Lipoate <=> Lipoylprotein. ATP + (R)-Lipoate + Glycine cleavage system H <=> Lipoylprotein + AMP + Diphosphate (R12433, EC 6.3.1.20). Catalysed by lipoate---protein ligase: lplA-1, lplA-2.
- Dihydrolipoate <=> Dihydrolipoyl-AMP. ATP + Dihydrolipoate <=> Dihydrolipoyl-AMP + Diphosphate (R12434). Catalysed by lipoate---protein ligase: lplA-1, lplA-2.
- Daidzin <=> Daidzein. Daidzin + H2O <=> Daidzein + beta-D-Glucose (R13051, EC 3.2.1.21). Catalysed by beta-glucosidase: EFS1_1061.
- Acyl-[acyl-carrier protein] + Malonyl-[acyl-carrier protein] <=> 3-Oxoacyl-[acyl-carrier protein] + CO2 + Acyl-carrier protein (R02768, EC 2.3.1.179). Catalysed by 3-oxoacyl-[acyl-carrier-protein] synthase II: fabF-1, fabF-2.

## Other genes on the map
- EFS1_2263: penicillin-binding protein 2B [K00687]
- EFS1_1244: V/A-type H+/Na+-transporting ATPase subunit G/H [K02107]
- atpB (EFS1_2089): F-type H+-transporting ATPase subunit a [K02108]
- atpF (EFS1_2087): F-type H+-transporting ATPase subunit b [K02109]
- atpE (EFS1_2088): F-type H+-transporting ATPase subunit c [K02110]
- atpA-1 (EFS1_2085): ATP synthase F1, alpha chain [K02111; EC 7.1.2.2, 7.2.2.1]
- atpD (EFS1_2083): ATP synthase F1, beta chain [K02112; EC 7.1.2.2, 7.2.2.1]
- atpH (EFS1_2086): F-type H+-transporting ATPase subunit delta [K02113]
- atpC (EFS1_2082): F-type H+-transporting ATPase subunit epsilon [K02114]
- atpG (EFS1_2084): F-type H+-transporting ATPase subunit gamma [K02115]
- atpA-2 (EFS1_1250): V-type ATP synthase, subunit A [K02117; EC 7.1.2.2, 7.2.2.1]
- ntpB (EFS1_1251): V/A-type H+/Na+-transporting ATPase subunit B [K02118]
- ntpC (EFS1_1248): V/A-type H+/Na+-transporting ATPase subunit C [K02119]
- ntpD (EFS1_1252): V/A-type H+/Na+-transporting ATPase subunit D [K02120]
- ntpE (EFS1_1247): V/A-type H+/Na+-transporting ATPase subunit E [K02121]
- ntpF (EFS1_1249): V/A-type H+/Na+-transporting ATPase subunit F [K02122]
- ntpI (EFS1_1245): V/A-type H+/Na+-transporting ATPase subunit I [K02123]
- ntpK (EFS1_1246): V/A-type H+/Na+-transporting ATPase subunit K [K02124]
- nagB (EFS1_0346): glucosamine-6-phosphate deaminase [K02564; EC 3.5.99.6]
- EFS1_1548: penicillin-binding protein 1B, N-terminal domain [K03693]
- EFS1_1719: oxidoreductase, pyridine nucleotide-disulfide family [K03885; EC 1.6.5.9]
- EFS1_2666: NADH dehydrogenase [K03885; EC 1.6.5.9]
- pbpA (EFS1_0975): penicillin-binding protein 1A [K05366; EC 2.4.99.28, 3.4.16.4]
- EFS1_2266: muramoylpentapeptide carboxypeptidase, M15 family [K07260; EC 3.4.17.14]
- EFS1_0527: penicillin-binding protein 2A [K12555; EC 2.4.99.28, 3.4.16.4]
- EFS1_0818: penicillin-binding protein C \/ Peptidoglycan glycosyl transferase [K12556]
- EFS1_1997: penicillin-binding protein 4 [K18149]
- EFS1_0482: tyrosin / glutamat decarboxylase, putative [K22330; EC 4.1.1.25]

## Modules complete in this genome
- Cysteine biosynthesis, serine => cysteine (M00021)
- Tetrahydrofolate biosynthesis, GTP => THF (M00126)
- C10-C20 isoprenoid biosynthesis, bacteria (M00364)
- De novo purine biosynthesis, PRPP + glutamine => IMP (M00048)
- Adenine ribonucleotide biosynthesis, IMP => ADP,ATP (M00049)
- Guanine ribonucleotide biosynthesis, IMP => GDP,GTP (M00050)
- Pyrimidine ribonucleotide biosynthesis, UMP => UDP/UTP,CDP/CTP (M00052)
- Deoxyribonucleotide biosynthesis, ADP/GDP/CDP/UDP => dATP/dGTP/dCTP/dUTP (M00053)
- C1-unit interconversion, prokaryotes (M00140)
- Glycolysis, core module involving three-carbon compounds (M00002)
- PRPP biosynthesis, ribose-5P => PRPP (M00005)
- Pentose phosphate pathway, oxidative phase, glucose-6P => ribulose-5P (M00006)
- Glycolysis (Embden-Meyerhof pathway), glucose => pyruvate (M00001)
- Lysine biosynthesis, acetyl-DAP pathway, aspartate => lysine (M00525)
- Proline biosynthesis, glutamate => proline (M00015)
- Threonine biosynthesis, aspartate => homoserine => threonine (M00018)
- Coenzyme A biosynthesis, pantothenate => CoA (M00120)
- UDP-Glc biosynthesis, Glc => UDP-Glc (M00549)
- Ascorbate degradation, ascorbate => D-xylulose-5P (M00550)
- Galactose degradation, Leloir pathway, galactose => alpha-D-glucose-1P (M00632)
- UDP-Gal biosynthesis, Gal => UDP-Gal (M00554)
- F-type ATPase, prokaryotes and chloroplasts (M00157)
- V/A-type ATPase, prokaryotes (M00159)
- Phosphate acetyltransferase-acetate kinase pathway, acetyl-CoA => acetate (M00579)
- Fatty acid biosynthesis, initiation (M00082)
- Fatty acid biosynthesis, elongation (M00083)
- Pyruvate oxidation, pyruvate => acetyl-CoA (M00307)
- dTDP-L-Rha biosynthesis, Glc-1P => dTDP-L-Rha (M00793)
- Pyrimidine deoxyribonucleotide biosynthesis, UDP => dTTP (M00938)
- UDP-GlcNAc biosynthesis, prokaryotes, Fru-6P => UDP-GlcNAc (M00909)
- Thiamine salvage pathway, HMP/HET => TMP (M00899)
- UDP-MurNAc biosynthesis, Fru-6P => UDP-MurNAc (M00995)

## Related pathways
- Glycolysis / Gluconeogenesis; Citrate cycle (TCA cycle); Pentose phosphate pathway; Pentose and glucuronate interconversions; Fructose and mannose metabolism; Galactose metabolism; Ascorbate and aldarate metabolism; Fatty acid biosynthesis; Fatty acid degradation; Secondary bile acid biosynthesis; Ubiquinone and other terpenoid-quinone biosynthesis; Oxidative phosphorylation; Arginine biosynthesis; Purine metabolism; Pyrimidine metabolism; Alanine, aspartate and glutamate metabolism; Glycine, serine and threonine metabolism; Monobactam biosynthesis; Cysteine and methionine metabolism; Valine, leucine and isoleucine degradation; Valine, leucine and isoleucine biosynthesis; Lysine biosynthesis; Lysine degradation; Penicillin and cephalosporin biosynthesis; Arginine and proline metabolism; Carbapenem biosynthesis; Tyrosine metabolism; Chlorocyclohexane and chlorobenzene degradation; Benzoate degradation; Tryptophan metabolism; Phenylalanine, tyrosine and tryptophan biosynthesis; beta-Alanine metabolism; Taurine and hypotaurine metabolism; Selenocompound metabolism; Cyanoamino acid metabolism; D-Amino acid metabolism; Glutathione metabolism; Starch and sucrose metabolism; Other glycan degradation; Amino sugar and nucleotide sugar metabolism; Streptomycin biosynthesis; Polyketide sugar unit biosynthesis; Acarbose and validamycin biosynthesis; O-Antigen nucleotide sugar biosynthesis; O-Antigen repeat unit biosynthesis; Exopolysaccharide biosynthesis; Peptidoglycan biosynthesis; Teichoic acid biosynthesis; Glycerolipid metabolism; Inositol phosphate metabolism; Glycerophospholipid metabolism; Sphingolipid metabolism; Pyruvate metabolism; Xylene degradation; Chloroalkane and chloroalkene degradation; Naphthalene degradation; Aminobenzoate degradation; Glyoxylate and dicarboxylate metabolism; Propanoate metabolism; Styrene degradation; Butanoate metabolism; C5-Branched dibasic acid metabolism; One carbon pool by folate; Methane metabolism; Carbon fixation by Calvin cycle; Other carbon fixation pathways; Thiamine metabolism; Riboflavin metabolism; Vitamin B6 metabolism; Nicotinate and nicotinamide metabolism; Pantothenate and CoA biosynthesis; Biotin metabolism; Lipoic acid metabolism; Folate biosynthesis; Porphyrin metabolism; Terpenoid backbone biosynthesis; Nitrogen metabolism; Sulfur metabolism; Degradation of flavonoids; Biosynthesis of various plant secondary metabolites
